Butanoate metabolism - Blattabacterium sp. (Mastotermes darwiniensis)
KEGG pathway bmm00650
Organism: Blattabacterium sp. (Mastotermes darwiniensis) (Prokaryotes > Bacteria > Bacteroidota > Blattabacterium)
Derived from the reference map by orthology, which does not show that the pathway is active here.
Class: Metabolism > Carbohydrate metabolism

Reactions
- Succinate semialdehyde => Succinate. Succinate semialdehyde + NAD+ + H2O <=> Succinate + NADH + H+ (R00713, EC 1.2.1.16). Catalysed by succinate-semialdehyde dehydrogenase / glutarate-semialdehyde dehydrogenase: sad (MADAR_496).
- Succinate semialdehyde => Succinate. Succinate semialdehyde + NADP+ + H2O <=> Succinate + NADPH + H+ (R00714, EC 1.2.1.16, 1.2.1.79). Catalysed by succinate-semialdehyde dehydrogenase / glutarate-semialdehyde dehydrogenase: sad.
- Succinate <=> Fumarate. Quinone + Succinate <=> Hydroquinone + Fumarate (R02164, EC 1.3.5.1). Catalysed by succinate dehydrogenase flavoprotein subunit: sdhA (MADAR_459); succinate dehydrogenase iron-sulfur subunit: sdhB (MADAR_458); succinate dehydrogenase cytochrome b subunit: sdhC (MADAR_460).
